# Glutathione metabolism - Pseudomonas putida NBRC 14164
KEGG pathway ppun00480
Organism: Pseudomonas putida NBRC 14164 (Prokaryotes > Bacteria > other Gammaproteobacteria > Pseudomonas)
Genes are placed on KEGG's reference pathway by orthology. The organism may not use every step.
Class: Metabolism > Metabolism of other amino acids

Glutathione biosynthesis, glutamate => glutathione (module M00118, complete in this genome):
1) L-Glutamate => gamma-L-Glutamyl-L-cysteine. ATP + L-Glutamate + L-Cysteine <=> ADP + Orthophosphate + gamma-L-Glutamyl-L-cysteine (R00894, EC 6.3.2.2). Catalysed by glutamate---cysteine ligase: gshA (PP4_02620); glutamate---cysteine ligase / carboxylate-amine ligase: ybdK (PP4_25850).
2) gamma-L-Glutamyl-L-cysteine => Glutathione. ATP + gamma-L-Glutamyl-L-cysteine + Glycine <=> ADP + Orthophosphate + Glutathione (R00497, EC 6.3.2.3). Catalysed by glutathione synthase: gshB (PP4_50600).

Further reactions:
5-Oxoproline => L-Glutamate. ATP + 5-Oxoproline + 2 H2O <=> ADP + Orthophosphate + L-Glutamate (R00251, EC 3.5.2.9). Catalysed by 5-oxoprolinase (ATP-hydrolysing) subunit A: PP4_12280, PP4_29000; 5-oxoprolinase (ATP-hydrolysing) subunit B: PP4_12290; 5-oxoprolinase (ATP-hydrolysing) subunit C: PP4_12300.
NADPH + Glutathione disulfide => NADP+ + Glutathione. 2 Glutathione + NADP+ <=> Glutathione disulfide + NADPH + H+ (R00115, EC 1.8.1.7). Catalysed by glutathione reductase (NADPH): gor (PP4_18620).
Glutathione => Glutathione disulfide. Hydrogen peroxide + 2 Glutathione <=> Glutathione disulfide + 2 H2O (R00274, EC 1.11.1.9). Catalysed by glutathione peroxidase: PP4_39100, PP4_40860, PP4_45020.
Glutathione => Cys-Gly + L-Glutamate. Glutathione + H2O <=> Cys-Gly + L-Glutamate (R00494, EC 3.4.19.13). Catalysed by gamma-glutamyltranspeptidase / glutathione hydrolase: ggt (PP4_06950), ggt (PP4_22970).
Cys-Gly => Glycine + L-Cysteine. Cys-Gly + H2O <=> L-Cysteine + Glycine (R00899, EC 3.4.11.1, 3.4.11.2). Catalysed by leucyl aminopeptidase: pepA (PP4_43290); aminopeptidase N: pepN (PP4_38170).
Glutathione + L-Amino acid => (5-L-Glutamyl)-L-amino acid + Cys-Gly. Glutathione + L-Amino acid <=> Cys-Gly + (5-L-Glutamyl)-L-amino acid (R01262, EC 2.3.2.2). Catalysed by gamma-glutamyltranspeptidase / glutathione hydrolase: ggt.
RX + Glutathione => R-S-Glutathione. RX + Glutathione <=> Halide + R-S-Glutathione (R03522, EC 2.5.1.18). Catalysed by glutathione S-transferase: PP4_01810, PP4_08580, PP4_11070, PP4_19680, PP4_20550, PP4_38110, PP4_38950, PP4_39580.
R-S-Glutathione => R-S-Cysteinylglycine + L-Glutamate. R-S-Glutathione + H2O <=> R-S-Cysteinylglycine + L-Glutamate (R03916, EC 2.3.2.2). Catalysed by gamma-glutamyltranspeptidase / glutathione hydrolase: ggt.
R-S-Cysteinylglycine => S-Substituted L-cysteine + Glycine. R-S-Cysteinylglycine + H2O <=> S-Substituted L-cysteine + Glycine (R04951, EC 3.4.11.1, 3.4.11.2). Catalysed by leucyl aminopeptidase: pepA; aminopeptidase N: pepN.
Glutathione <=> Cys-Gly + 5-Oxoproline (R11861, EC 4.3.2.7). Catalysed by glutathione-specific gamma-glutamylcyclotransferase: PP4_52840.
Glutathione => Glutathione disulfide. 2 Glutathione + ROOH <=> Glutathione disulfide + H2O + ROH (R12578, EC 1.11.1.27). Catalysed by glutaredoxin/glutathione-dependent peroxiredoxin: PP4_31260.
NADP+ => NADPH. Isocitrate + NADP+ <=> 2-Oxoglutarate + CO2 + NADPH + H+ (R00267, EC 1.1.1.42). Catalysed by isocitrate dehydrogenase: icd2 (PP4_17410), icd (PP4_17420).
NADP+ => NADPH. 6-Phospho-D-gluconate + NADP+ <=> D-Ribulose 5-phosphate + CO2 + NADPH + H+ (R01528, EC 1.1.1.44). Catalysed by 6-phosphogluconate dehydrogenase: gnd (PP4_17120).
NADP+ => NADPH. 6-Phospho-D-gluconate + NADP+ <=> 6-Phospho-2-dehydro-D-gluconate + NADPH + H+ (R02034, EC 1.1.1.43). Catalysed by phosphogluconate 2-dehydrogenase: kguD (PP4_27660).
NADP+ => NADPH. beta-D-Glucose 6-phosphate + NADP+ <=> D-Glucono-1,5-lactone 6-phosphate + NADPH + H+ (R02736, EC 1.1.1.363, 1.1.1.49). Catalysed by glucose-6-phosphate 1-dehydrogenase: zwf (PP4_17130), zwf (PP4_42950), zwf (PP4_54120).
L-Ornithine => Putrescine. L-Ornithine <=> Putrescine + CO2 (R00670, EC 4.1.1.17). Catalysed by ornithine decarboxylase: PP4_44090.
Putrescine => Spermidine. S-Adenosylmethioninamine + Putrescine <=> 5'-Methylthioadenosine + Spermidine (R01920, EC 2.5.1.16). Catalysed by spermidine synthase: PP4_05960, PP4_30960.
Cadaverine => Aminopropylcadaverine. S-Adenosylmethioninamine + Cadaverine <=> 5'-Methylthioadenosine + Aminopropylcadaverine (R08359, EC 2.5.1.16). Catalysed by spermidine synthase: PP4_05960, PP4_30960.

Modules complete in this genome:
Glutathione biosynthesis, glutamate => glutathione (M00118)
